Multi-compartment Sulcia-Clastoptera model (na423/symbiosis_Warburg): Cofactor and Prosthetic Group Biosynthesis
Organism: an organism or community that the file does not name
14 reactions and 5 genes.

- L-Cysteine + SufSE sulfur acceptor complex => L-Alanine + SufSE with bound sulfur in the sulcia. SUL_SCYSDS, encoded by SMCARI_087 and SMCARI_214.
- [2Fe-1S] desulfurated iron-sulfur cluster + ATP + H2O + SufBCD scaffold complex + SufSE with bound sulfur => ADP + 5 H+ + Phosphate + SufBCD with bound [2Fe-2S] cluster + SufSE sulfur acceptor complex in the sulcia. SUL_SS2FE2SR, encoded by SMCARI_211 and SMCARI_212 and SMCARI_213 and SMCARI_087 and SMCARI_214.
- 4 H+ + SufBCD with bound [2Fe-2S] cluster => [2Fe-2S] iron-sulfur cluster + SufBCD scaffold complex in the sulcia. SUL_SS2FE2ST, encoded by SMCARI_211 and SMCARI_212 and SMCARI_213.
- ATP + Flavin adenine dinucleotide reduced + 2 Fe2+ + H2O + SufBCD scaffold complex + 2 SufSE with bound sulfur => ADP + Flavin adenine dinucleotide oxidized + 7 H+ + Phosphate + SufBCD with bound [2Fe-2S] cluster + 2 SufSE sulfur acceptor complex in the sulcia. SUL_SS2FE2SS, encoded by SMCARI_211 and SMCARI_212 and SMCARI_213 and SMCARI_087 and SMCARI_214.
- ATP + Flavin adenine dinucleotide reduced + 2 Fe2+ + H2O + SufBCD with bound [2Fe-2S] cluster + 2 SufSE with bound sulfur => ADP + Flavin adenine dinucleotide oxidized + 7 H+ + Phosphate + SufBCD with two bound [2Fe-2S] clusters + 2 SufSE sulfur acceptor complex in the sulcia. SUL_SS2FE2SS2, encoded by SMCARI_211 and SMCARI_212 and SMCARI_213 and SMCARI_087 and SMCARI_214.
- Flavin adenine dinucleotide reduced + 2 H+ + SufBCD with two bound [2Fe-2S] clusters => Flavin adenine dinucleotide oxidized + SufBCD with bound [4Fe-4S] cluster in the sulcia. SUL_SS4FE4SR, encoded by SMCARI_211 and SMCARI_212 and SMCARI_213.
- 4 H+ + SufBCD with bound [4Fe-4S] cluster => [4Fe-4S] iron-sulfur cluster + SufBCD scaffold complex in the sulcia. SUL_SS4FE4ST, encoded by SMCARI_211 and SMCARI_212 and SMCARI_213.
- L-Cysteine + IscS sulfur acceptor protein => L-Alanine + IscS with bound sulfur in the clastoptera. CLA_ICYSDS, no gene assigned.
- Flavin adenine dinucleotide reduced + 2 Fe2+ + 2 IscS with bound sulfur + IscU scaffold protein => Flavin adenine dinucleotide oxidized + 6 H+ + 2 IscS sulfur acceptor protein + IscU with bound [2Fe-2S] cluster in the clastoptera. CLA_I2FE2SS, no gene assigned.
- Flavin adenine dinucleotide reduced + 2 Fe2+ + 2 IscS with bound sulfur + IscU with bound [2Fe-2S] cluster => Flavin adenine dinucleotide oxidized + 6 H+ + 2 IscS sulfur acceptor protein + IscU with two bound [2Fe-2S] clusters in the clastoptera. CLA_I2FE2SS2, no gene assigned.
- Flavin adenine dinucleotide reduced + 2 H+ + IscU with two bound [2Fe-2S] clusters => Flavin adenine dinucleotide oxidized + IscU with bound [4Fe-4S] cluster in the clastoptera. CLA_I4FE4SR, no gene assigned.
- 4 H+ + IscU with bound [4Fe-4S] cluster => [4Fe-4S] iron-sulfur cluster + IscU scaffold protein in the clastoptera. CLA_I4FE4ST, no gene assigned.
- [2Fe-1S] desulfurated iron-sulfur cluster + IscS with bound sulfur + IscU scaffold protein => 4 H+ + IscS sulfur acceptor protein + IscU with bound [2Fe-2S] cluster in the clastoptera. CLA_I2FE2SR, no gene assigned.
- 4 H+ + IscU with bound [2Fe-2S] cluster => [2Fe-2S] iron-sulfur cluster + IscU scaffold protein in the clastoptera. CLA_I2FE2ST, no gene assigned.